Metabolic pathways - Paracoccus sp. AK26 (part 4 of 8)
KEGG pathway paak01100
Organism: Paracoccus sp. AK26 (Prokaryotes > Bacteria > Alphaproteobacteria > Paracoccus)
The steps and any description are KEGG's general ones. This genome's genes are matched to them by orthology.

Heme biosynthesis, plants and bacteria, glutamate => heme (module M00121, partly present):
9. Protoporphyrinogen IX <=> Protoporphyrin. Protoporphyrinogen IX + 3 Acceptor <=> Protoporphyrin + 3 Reduced acceptor (R12605, EC 1.3.99.-). Catalysed by protoporphyrinogen IX oxidase: FIU66_03555, FIU66_13885, FIU66_15515.
10. Protoporphyrin <=> Heme. Protoporphyrin + Fe2+ <=> Heme + 2 H+ (R00310, EC 4.98.1.1). Catalysed by protoporphyrin/coproporphyrin ferrochelatase: FIU66_02660.

Photorespiration (module M00532, partly present):
1. D-Ribulose 1,5-bisphosphate <=> 2-Phosphoglycolate + 3-Phospho-D-glycerate. Reaction R03140. No gene is listed for this step.
2. 2-Phosphoglycolate <=> Glycolate. 2-Phosphoglycolate + H2O <=> Glycolate + Orthophosphate (R01334, EC 3.1.3.18). Catalysed by phosphoglycolate phosphatase: FIU66_03750, gph (FIU66_06910), FIU66_10795.
3. Glycolate + Oxygen <=> Glyoxylate + Hydrogen peroxide (R00475, EC 1.1.3.15). Catalysed by glycolate dehydrogenase FAD-linked subunit: FIU66_00230; glycolate dehydrogenase FAD-binding subunit: FIU66_00225; glycolate dehydrogenase iron-sulfur subunit: glcF (FIU66_00220).
4. Hydrogen peroxide => Oxygen. 2 Hydrogen peroxide <=> Oxygen + 2 H2O (R00009, EC 1.11.1.6). Catalysed by catalase: FIU66_04770, FIU66_16155, FIU66_16990.
5. From the product of step 3: Glyoxylate + L-Glutamate <=> 2-Oxoglutarate + Glycine. Glycine + 2-Oxoglutarate <=> Glyoxylate + L-Glutamate (R00372, EC 2.6.1.44). Catalysed by alanine-glyoxylate transaminase / serine-glyoxylate transaminase / serine-pyruvate transaminase: FIU66_02790, FIU66_05595.
* Alternative to step 5: Glyoxylate <=> Glycine. L-Alanine + Glyoxylate <=> Pyruvate + Glycine (R00369, EC 2.6.1.44). Catalysed by alanine-glyoxylate transaminase / serine-glyoxylate transaminase / serine-pyruvate transaminase: FIU66_02790, FIU66_05595.
6. Glycine <=> L-Serine. 5,10-Methylenetetrahydrofolate + Glycine + H2O <=> Tetrahydrofolate + L-Serine (R00945, EC 2.1.2.1). Catalysed by glycine hydroxymethyltransferase: FIU66_07450.
7. L-Serine + Glyoxylate <=> Hydroxypyruvate + Glycine (R00588, EC 2.6.1.45). Catalysed by alanine-glyoxylate transaminase / serine-glyoxylate transaminase / serine-pyruvate transaminase: FIU66_02790, FIU66_05595.
8. Hydroxypyruvate <=> D-Glycerate. D-Glycerate + NAD+ <=> Hydroxypyruvate + NADH + H+ (R01388, EC 1.1.1.26, 1.1.1.81). Catalysed by glyoxylate reductase: FIU66_08140; glyoxylate/hydroxypyruvate reductase: FIU66_12250. Alternatively: D-Glycerate + NADP+ <=> Hydroxypyruvate + NADPH + H+ (R01392, EC 1.1.1.79, 1.1.1.81). Catalysed by glyoxylate/hydroxypyruvate reductase: FIU66_12250.
9. D-Glycerate <=> 3-Phospho-D-glycerate. Reaction R01514. No gene is listed for this step.
10. From the product of step 7: Glycine <=> Ammonia. Reaction R01221 (gcvP, lpdA, FIU66_07495, gcvT, gcvH), as in step 4 of module M00621.

Riboflavin biosynthesis, plants and bacteria, GTP => riboflavin/FMN/FAD (module M00125, partly present):
1. GTP <=> 2,5-Diamino-6-(5-phospho-D-ribosylamino)pyrimidin-4(3H)-one. GTP + 4 H2O <=> Formate + 2,5-Diamino-6-(5-phospho-D-ribosylamino)pyrimidin-4(3H)-one + 2 Orthophosphate (R00425, EC 3.5.4.25). Catalysed by GTP cyclohydrolase II: ribA (FIU66_12560); 3,4-dihydroxy 2-butanone 4-phosphate synthase / GTP cyclohydrolase II: ribB (FIU66_03990).
2. 2,5-Diamino-6-(5-phospho-D-ribosylamino)pyrimidin-4(3H)-one <=> 5-Amino-6-(5'-phosphoribosylamino)uracil. 2,5-Diamino-6-(5-phospho-D-ribosylamino)pyrimidin-4(3H)-one + H2O <=> 5-Amino-6-(5'-phosphoribosylamino)uracil + Ammonia (R03459, EC 3.5.4.26). Catalysed by diaminohydroxyphosphoribosylaminopyrimidine deaminase / 5-amino-6-(5-phosphoribosylamino)uracil reductase: ribD (FIU66_07520).
3. 5-Amino-6-(5'-phosphoribosylamino)uracil <=> 5-Amino-6-(5'-phospho-D-ribitylamino)uracil. 5-Amino-6-(5'-phospho-D-ribitylamino)uracil + NADP+ <=> 5-Amino-6-(5'-phosphoribosylamino)uracil + NADPH + H+ (R03458, EC 1.1.1.193). Catalysed by diaminohydroxyphosphoribosylaminopyrimidine deaminase / 5-amino-6-(5-phosphoribosylamino)uracil reductase: ribD.
4. 5-Amino-6-(5'-phospho-D-ribitylamino)uracil <=> 5-Amino-6-(1-D-ribitylamino)uracil. Reaction R07280. No gene is listed for this step.
5. New starting compound: D-Ribulose 5-phosphate <=> L-3,4-Dihydroxybutan-2-one 4-phosphate. D-Ribulose 5-phosphate <=> L-3,4-Dihydroxybutan-2-one 4-phosphate + Formate (R07281, EC 4.1.99.12). Catalysed by 3,4-dihydroxy 2-butanone 4-phosphate synthase / GTP cyclohydrolase II: ribB.
6. 5-Amino-6-(1-D-ribitylamino)uracil + L-3,4-Dihydroxybutan-2-one 4-phosphate <=> 6,7-Dimethyl-8-(D-ribityl)lumazine. 5-Amino-6-(1-D-ribitylamino)uracil + L-3,4-Dihydroxybutan-2-one 4-phosphate <=> 6,7-Dimethyl-8-(D-ribityl)lumazine + 2 H2O + Orthophosphate (R04457, EC 2.5.1.78). Catalysed by 6,7-dimethyl-8-ribityllumazine synthase: FIU66_03735, FIU66_03995.
7. 6,7-Dimethyl-8-(D-ribityl)lumazine <=> Riboflavin. 2 6,7-Dimethyl-8-(D-ribityl)lumazine <=> Riboflavin + 5-Amino-6-(1-D-ribitylamino)uracil (R00066, EC 2.5.1.9). Catalysed by riboflavin synthase: FIU66_06990.
8. Riboflavin <=> FMN. ATP + Riboflavin <=> ADP + FMN (R00549, EC 2.7.1.26). Catalysed by riboflavin kinase / FMN adenylyltransferase: FIU66_09620.
9. FMN <=> FAD. ATP + FMN <=> Diphosphate + FAD (R00161, EC 2.7.7.2). Catalysed by riboflavin kinase / FMN adenylyltransferase: FIU66_09620.

Leucine degradation, leucine => acetoacetate + acetyl-CoA (module M00036, partly present):
1. L-Leucine <=> 4-Methyl-2-oxopentanoate. L-Leucine + 2-Oxoglutarate <=> 4-Methyl-2-oxopentanoate + L-Glutamate (R01090, EC 2.6.1.42). Catalysed by branched-chain amino acid aminotransferase: FIU66_11940.
2. 4-Methyl-2-oxopentanoate + Enzyme N6-(lipoyl)lysine => [Dihydrolipoyllysine-residue (2-methylpropanoyl)transferase] S-(3-methylbutanoyl)dihydrolipoyllysine. 4-Methyl-2-oxopentanoate + Thiamin diphosphate <=> 3-Methyl-1-hydroxybutyl-ThPP + CO2 (R07601, EC 1.2.4.4). Catalysed by 2-oxoisovalerate dehydrogenase E1 component: FIU66_17420. Then: 3-Methyl-1-hydroxybutyl-ThPP + Enzyme N6-(lipoyl)lysine <=> [Dihydrolipoyllysine-residue (2-methylpropanoyl)transferase] S-(3-methylbutanoyl)dihydrolipoyllysine + Thiamin diphosphate (R07602, EC 1.2.4.4). Catalysed by 2-oxoisovalerate dehydrogenase E1 component: FIU66_17420.
3. [Dihydrolipoyllysine-residue (2-methylpropanoyl)transferase] S-(3-methylbutanoyl)dihydrolipoyllysine <=> 3-Methylbutanoyl-CoA + Enzyme N6-(dihydrolipoyl)lysine. Reaction R04097. No gene is listed for this step.
4. Enzyme N6-(dihydrolipoyl)lysine <=> Enzyme N6-(lipoyl)lysine. Reaction R07618 (lpdA, FIU66_07495), as in step 6 of module M00009.
5. From the product of step 3: 3-Methylbutanoyl-CoA <=> 3-Methylcrotonyl-CoA. 3-Methylbutanoyl-CoA + FAD <=> 3-Methylcrotonyl-CoA + FADH2 (R04095, EC 1.3.8.4). Catalysed by isovaleryl-CoA dehydrogenase: FIU66_08200.
6. 3-Methylcrotonyl-CoA <=> 3-Methylglutaconyl-CoA. ATP + 3-Methylcrotonyl-CoA + HCO3- <=> ADP + Orthophosphate + 3-Methylglutaconyl-CoA (R04138, EC 6.4.1.4). Catalysed by 3-methylcrotonyl-CoA carboxylase alpha subunit: FIU66_08180; 3-methylcrotonyl-CoA carboxylase beta subunit: FIU66_08185.
7. 3-Methylglutaconyl-CoA <=> (S)-3-Hydroxy-3-methylglutaryl-CoA. (S)-3-Hydroxy-3-methylglutaryl-CoA <=> 3-Methylglutaconyl-CoA + H2O (R02085, EC 4.2.1.18). Catalysed by methylglutaconyl-CoA hydratase: FIU66_08165.
8. (S)-3-Hydroxy-3-methylglutaryl-CoA <=> Acetoacetate. (S)-3-Hydroxy-3-methylglutaryl-CoA <=> Acetyl-CoA + Acetoacetate (R01360, EC 4.1.3.4). Catalysed by hydroxymethylglutaryl-CoA lyase: FIU66_05070, FIU66_08170, FIU66_17670.

Methionine biosynthesis, aspartate => homoserine => methionine (module M00017, partly present):
1. L-Aspartate <=> 4-Phospho-L-aspartate. Reaction R00480 (FIU66_10675), as in step 1 of module M00016.
2. 4-Phospho-L-aspartate <=> L-Aspartate 4-semialdehyde. Reaction R02291 (FIU66_13250), as in step 2 of module M00016.
3. L-Aspartate 4-semialdehyde <=> L-Homoserine. L-Homoserine + NAD+ <=> L-Aspartate 4-semialdehyde + NADH + H+ (R01773, EC 1.1.1.3). Catalysed by homoserine dehydrogenase: FIU66_05920. Alternatively: L-Homoserine + NADP+ <=> L-Aspartate 4-semialdehyde + NADPH + H+ (R01775, EC 1.1.1.3). Catalysed by homoserine dehydrogenase: FIU66_05920.
4. L-Homoserine <=> O-Succinyl-L-homoserine. Succinyl-CoA + L-Homoserine <=> CoA + O-Succinyl-L-homoserine (R01777, EC 2.3.1.46). Catalysed by homoserine O-succinyltransferase/O-acetyltransferase: FIU66_05700.
5. O-Succinyl-L-homoserine <=> L-Cystathionine. Reaction R03260. No gene is listed for this step.
6. From the product of step 3: L-Homoserine <=> O-Phospho-L-homoserine. Reaction R01771. No gene is listed for this step.
7. O-Phospho-L-homoserine <=> L-Cystathionine. Reaction R13363. No gene is listed for this step.
8. L-Cystathionine <=> L-Homocysteine. L-Cystathionine + H2O <=> L-Homocysteine + Ammonia + Pyruvate (R01286, EC 4.4.1.13). Catalysed by cysteine-S-conjugate beta-lyase: FIU66_02565.
9. L-Homocysteine <=> L-Methionine. 5-Methyltetrahydrofolate + L-Homocysteine <=> Tetrahydrofolate + L-Methionine (R00946, EC 2.1.1.13). Catalysed by 5-methyltetrahydrofolate--homocysteine methyltransferase: FIU66_05675, metH (FIU66_05680), bmt (FIU66_12955). Alternatively: 5-Methyltetrahydropteroyltri-L-glutamate + L-Homocysteine <=> Tetrahydropteroyltri-L-glutamate + L-Methionine (R04405, EC 2.1.1.14). Catalysed by 5-methyltetrahydropteroyltriglutamate--homocysteine methyltransferase: FIU66_14155.

Pimeloyl-ACP biosynthesis, BioC-BioH pathway, malonyl-ACP => pimeloyl-ACP (module M00572, partly present):
1. Malonyl-[acyl-carrier protein] <=> Malonyl-[acp] methyl ester. Reaction R09543. No gene is listed for this step.
2. Malonyl-[acp] methyl ester <=> 3-Ketoglutaryl-[acp] methyl ester. Malonyl-[acp] methyl ester + Malonyl-[acyl-carrier protein] <=> 3-Ketoglutaryl-[acp] methyl ester + CO2 + Acyl-carrier protein (R10115, EC 2.3.1.179, 2.3.1.41). Catalysed by 3-oxoacyl-[acyl-carrier-protein] synthase I: fabB; 3-oxoacyl-[acyl-carrier-protein] synthase II: fabF.
3. 3-Ketoglutaryl-[acp] methyl ester <=> 3-Hydroxyglutaryl-[acp] methyl ester. 3-Ketoglutaryl-[acp] methyl ester + NADPH + H+ <=> 3-Hydroxyglutaryl-[acp] methyl ester + NADP+ (R10116, EC 1.1.1.100). Catalysed by 3-oxoacyl-[acyl-carrier protein] reductase: fabG, FIU66_13390, FIU66_15840.
4. 3-Hydroxyglutaryl-[acp] methyl ester <=> Enoylglutaryl-[acp] methyl ester. 3-Hydroxyglutaryl-[acp] methyl ester <=> Enoylglutaryl-[acp] methyl ester + H2O (R10117, EC 4.2.1.59). Catalysed by 3-hydroxyacyl-[acyl-carrier-protein] dehydratase: fabZ.
5. Enoylglutaryl-[acp] methyl ester <=> Glutaryl-[acp] methyl ester. Enoylglutaryl-[acp] methyl ester + NADPH + H+ <=> Glutaryl-[acp] methyl ester + NADP+ (R10118, EC 1.3.1.10). Catalysed by enoyl-[acyl-carrier protein] reductase I: fabI, FIU66_09085.
6. Glutaryl-[acp] methyl ester <=> 3-Ketopimeloyl-[acp] methyl ester. Glutaryl-[acp] methyl ester + Malonyl-[acyl-carrier protein] <=> 3-Ketopimeloyl-[acp] methyl ester + CO2 + Acyl-carrier protein (R10119, EC 2.3.1.179, 2.3.1.41). Catalysed by 3-oxoacyl-[acyl-carrier-protein] synthase I: fabB; 3-oxoacyl-[acyl-carrier-protein] synthase II: fabF.
7. 3-Ketopimeloyl-[acp] methyl ester <=> 3-Hydroxypimeloyl-[acp] methyl ester. 3-Ketopimeloyl-[acp] methyl ester + NADPH + H+ <=> 3-Hydroxypimeloyl-[acp] methyl ester + NADP+ (R10120, EC 1.1.1.100). Catalysed by 3-oxoacyl-[acyl-carrier protein] reductase: fabG, FIU66_13390, FIU66_15840.
8. 3-Hydroxypimeloyl-[acp] methyl ester <=> Enoylpimeloyl-[acp] methyl ester. 3-Hydroxypimeloyl-[acp] methyl ester <=> Enoylpimeloyl-[acp] methyl ester + H2O (R10121, EC 4.2.1.59). Catalysed by 3-hydroxyacyl-[acyl-carrier-protein] dehydratase: fabZ.
9. Enoylpimeloyl-[acp] methyl ester <=> Pimeloyl-[acyl-carrier protein] methyl ester. Enoylpimeloyl-[acp] methyl ester + NADPH + H+ <=> Pimeloyl-[acyl-carrier protein] methyl ester + NADP+ (R10122, EC 1.3.1.10). Catalysed by enoyl-[acyl-carrier protein] reductase I: fabI, FIU66_09085.
10. Pimeloyl-[acyl-carrier protein] methyl ester <=> Pimeloyl-[acyl-carrier protein]. Reaction R09725. No gene is listed for this step.

Phenylacetate degradation, phenylaxetate => acetyl-CoA/succinyl-CoA (module M00878, partly present):
1. Phenylacetic acid <=> Phenylacetyl-CoA. ATP + Phenylacetic acid + CoA <=> AMP + Diphosphate + Phenylacetyl-CoA (R02539, EC 6.2.1.30). Catalysed by phenylacetate-CoA ligase: paaF (FIU66_16730).
2. Phenylacetyl-CoA <=> 2-(1,2-Epoxy-1,2-dihydrophenyl)acetyl-CoA. Phenylacetyl-CoA + Oxygen + NADPH + H+ <=> 2-(1,2-Epoxy-1,2-dihydrophenyl)acetyl-CoA + H2O + NADP+ (R09838, EC 1.14.13.149). Catalysed by ring-1,2-phenylacetyl-CoA epoxidase subunit PaaA: paaA (FIU66_16680); ring-1,2-phenylacetyl-CoA epoxidase subunit PaaB: FIU66_16685; ring-1,2-phenylacetyl-CoA epoxidase subunit PaaC: paaC (FIU66_16690); ring-1,2-phenylacetyl-CoA epoxidase subunit PaaD: paaJ (FIU66_16695); ring-1,2-phenylacetyl-CoA epoxidase subunit PaaE: paaK (FIU66_16700).
3. 2-(1,2-Epoxy-1,2-dihydrophenyl)acetyl-CoA <=> 2-Oxepin-2(3H)-ylideneacetyl-CoA (R09837, EC 5.3.3.18). Catalysed by 2-(1,2-epoxy-1,2-dihydrophenyl)acetyl-CoA isomerase: FIU66_09890, paaB (FIU66_16740).
4. 2-Oxepin-2(3H)-ylideneacetyl-CoA <=> 3-Oxo-5,6-dehydrosuberyl-CoA semialdehyde. 2-Oxepin-2(3H)-ylideneacetyl-CoA + H2O <=> 3-Oxo-5,6-dehydrosuberyl-CoA semialdehyde (R09836, EC 3.3.2.12). Catalysed by oxepin-CoA hydrolase / 3-oxo-5,6-dehydrosuberyl-CoA semialdehyde dehydrogenase: paaZ (FIU66_16710).
5. 3-Oxo-5,6-dehydrosuberyl-CoA semialdehyde <=> 3-Oxo-5,6-dehydrosuberyl-CoA. 3-Oxo-5,6-dehydrosuberyl-CoA semialdehyde + NADP+ + H2O <=> 3-Oxo-5,6-dehydrosuberyl-CoA + NADPH + H+ (R09820, EC 1.2.1.91). Catalysed by oxepin-CoA hydrolase / 3-oxo-5,6-dehydrosuberyl-CoA semialdehyde dehydrogenase: paaZ.
6. 3-Oxo-5,6-dehydrosuberyl-CoA <=> 5-Carboxy-2-pentenoyl-CoA. 3-Oxo-5,6-dehydrosuberyl-CoA + CoA <=> 5-Carboxy-2-pentenoyl-CoA + Acetyl-CoA (R09839, EC 2.3.1.223). Catalysed by 2-(1,2-epoxy-1,2-dihydrophenyl)acetyl-CoA isomerase: FIU66_09890, paaB.
7. 5-Carboxy-2-pentenoyl-CoA <=> (3S)-3-Hydroxyadipyl-CoA. 5-Carboxy-2-pentenoyl-CoA + H2O <=> (3S)-3-Hydroxyadipyl-CoA (R06942, EC 4.2.1.17). Catalysed by 3-hydroxyacyl-CoA dehydrogenase / enoyl-CoA hydratase / 3-hydroxybutyryl-CoA epimerase: FIU66_06480.
8. (3S)-3-Hydroxyadipyl-CoA <=> 3-Oxoadipyl-CoA. (3S)-3-Hydroxyadipyl-CoA + NAD+ <=> 3-Oxoadipyl-CoA + NADH + H+ (R06941, EC 1.1.1.157, 1.1.1.35). Catalysed by 3-hydroxybutyryl-CoA dehydrogenase: FIU66_11155; 3-hydroxyacyl-CoA dehydrogenase / enoyl-CoA hydratase / 3-hydroxybutyryl-CoA epimerase: FIU66_06480.
9. 3-Oxoadipyl-CoA <=> Succinyl-CoA. Reaction R00829. No gene is listed for this step.

De novo pyrimidine biosynthesis, glutamine (+ PRPP) => UMP (module M00051, partly present):
1. L-Glutamine <=> Carbamoyl phosphate. 2 ATP + L-Glutamine + HCO3- + H2O <=> 2 ADP + Orthophosphate + L-Glutamate + Carbamoyl phosphate (R00575, EC 6.3.5.5). Catalysed by carbamoyl-phosphate synthase large subunit: carB (FIU66_13330); carbamoyl-phosphate synthase small subunit: carA (FIU66_10505).
2. Carbamoyl phosphate <=> N-Carbamoyl-L-aspartate. Carbamoyl phosphate + L-Aspartate <=> Orthophosphate + N-Carbamoyl-L-aspartate (R01397, EC 2.1.3.2). Catalysed by aspartate carbamoyltransferase catalytic subunit: FIU66_11480.
3. N-Carbamoyl-L-aspartate <=> (S)-Dihydroorotate. (S)-Dihydroorotate + H2O <=> N-Carbamoyl-L-aspartate (R01993, EC 3.5.2.3). Catalysed by dihydroorotase: pyrC (FIU66_08525), FIU66_11485.
4. (S)-Dihydroorotate <=> Orotate. (S)-Dihydroorotate + Quinone <=> Orotate + Hydroquinone (R01868, EC 1.3.5.2). Catalysed by dihydroorotate dehydrogenase: FIU66_05455.
5. Orotate + 5-Phospho-alpha-D-ribose 1-diphosphate <=> Orotidine 5'-phosphate. Orotidine 5'-phosphate + Diphosphate <=> Orotate + 5-Phospho-alpha-D-ribose 1-diphosphate (R01870, EC 2.4.2.10). Catalysed by orotate phosphoribosyltransferase: FIU66_08530.
6. Orotidine 5'-phosphate <=> UMP. Orotidine 5'-phosphate <=> UMP + CO2 (R00965, EC 4.1.1.23). Catalysed by orotidine-5'-phosphate decarboxylase: pyrF (FIU66_01455).

Tyrosine degradation, tyrosine => homogentisate (module M00044, partly present):
1. L-Tyrosine <=> 3-(4-Hydroxyphenyl)pyruvate. L-Tyrosine + 2-Oxoglutarate <=> 3-(4-Hydroxyphenyl)pyruvate + L-Glutamate (R00734, EC 2.6.1.1, 2.6.1.9). Catalysed by aspartate aminotransferase: FIU66_06085, FIU66_17430; aspartate aminotransferase: FIU66_12460; histidinol-phosphate aminotransferase: FIU66_02120, FIU66_08455.
2. 3-(4-Hydroxyphenyl)pyruvate <=> Homogentisate. 3-(4-Hydroxyphenyl)pyruvate + Oxygen <=> Homogentisate + CO2 (R02521, EC 1.13.11.27). Catalysed by 4-hydroxyphenylpyruvate dioxygenase: hppD (FIU66_17695).
3. Homogentisate <=> 4-Maleylacetoacetate. Homogentisate + Oxygen <=> 4-Maleylacetoacetate (R02519, EC 1.13.11.5). Catalysed by homogentisate 1,2-dioxygenase: FIU66_17645.
4. 4-Maleylacetoacetate <=> 4-Fumarylacetoacetate (R03181, EC 5.2.1.2). Catalysed by maleylacetoacetate isomerase: maiA (FIU66_17655).
5. 4-Fumarylacetoacetate <=> Acetoacetate + Fumarate. Acetoacetate + Fumarate <=> 4-Fumarylacetoacetate + H2O (R01364, EC 3.7.1.2). Catalysed by fumarylacetoacetase: fahA (FIU66_17650).

Ubiquinone biosynthesis, prokaryotes, chorismate (+ polyprenyl-PP) => ubiquinol (module M00117, partly present):
1. Chorismate <=> 4-Hydroxybenzoate. Reaction R01302. No gene is listed for this step.
2. 4-Hydroxybenzoate + all-trans-Polyprenyl diphosphate <=> 4-Hydroxy-3-polyprenylbenzoate. all-trans-Polyprenyl diphosphate + 4-Hydroxybenzoate <=> 4-Hydroxy-3-polyprenylbenzoate + Diphosphate (R05000, EC 2.5.1.39). Catalysed by 4-hydroxybenzoate polyprenyltransferase: FIU66_01345.
3. 4-Hydroxy-3-polyprenylbenzoate <=> 2-Polyprenylphenol. Reaction R04985. No gene is listed for this step.
4. 2-Polyprenylphenol <=> 2-Polyprenyl-6-hydroxyphenol. Reaction R08768. No gene is listed for this step.
5. 2-Polyprenyl-6-hydroxyphenol <=> 2-Polyprenyl-6-methoxyphenol. 2-Polyprenyl-6-hydroxyphenol + S-Adenosyl-L-methionine <=> 2-Polyprenyl-6-methoxyphenol + S-Adenosyl-L-homocysteine (R08769, EC 2.1.1.222). Catalysed by 2-polyprenyl-6-hydroxyphenyl methylase / 3-demethylubiquinone-9 3-methyltransferase: ubiG (FIU66_02635).
6. 2-Polyprenyl-6-methoxyphenol <=> 2-Methoxy-6-all-trans-polyprenyl-1,4-benzoquinol. 2-Polyprenyl-6-methoxyphenol + Oxygen <=> 2-Methoxy-6-all-trans-polyprenyl-1,4-benzoquinol + H2O (R12658, EC 1.14.13.-). Catalysed by 2-octaprenyl-6-methoxyphenol hydroxylase: FIU66_02235, FIU66_13625.
7. 2-Methoxy-6-all-trans-polyprenyl-1,4-benzoquinol <=> 5-Methoxy-2-methyl-3-(all-trans-polyprenyl)benzene-1,4-diol. S-Adenosyl-L-methionine + 2-Methoxy-6-all-trans-polyprenyl-1,4-benzoquinol <=> S-Adenosyl-L-homocysteine + 5-Methoxy-2-methyl-3-(all-trans-polyprenyl)benzene-1,4-diol (R09737, EC 2.1.1.201). Catalysed by demethylmenaquinone methyltransferase / 2-methoxy-6-polyprenyl-1,4-benzoquinol methylase: ubiE (FIU66_13540).
8. 5-Methoxy-2-methyl-3-(all-trans-polyprenyl)benzene-1,4-diol <=> 3-Demethylubiquinol. Reaction R12067. No gene is listed for this step.
9. 3-Demethylubiquinol <=> Ubiquinol. S-Adenosyl-L-methionine + 3-Demethylubiquinol <=> S-Adenosyl-L-homocysteine + Ubiquinol (R12657, EC 2.1.1.64). Catalysed by 2-polyprenyl-6-hydroxyphenyl methylase / 3-demethylubiquinone-9 3-methyltransferase: ubiG.

Pyridoxal phosphate biosynthesis, erythrose-4P => pyridoxal-P (module M00124, partly present):
1. D-Erythrose 4-phosphate <=> 4-Phospho-D-erythronate. Reaction R01825. No gene is listed for this step.
2. 4-Phospho-D-erythronate <=> 2-Oxo-3-hydroxy-4-phosphobutanoate. Reaction R04210. No gene is listed for this step.
3. 2-Oxo-3-hydroxy-4-phosphobutanoate <=> O-Phospho-4-hydroxy-L-threonine. O-Phospho-4-hydroxy-L-threonine + 2-Oxoglutarate <=> 2-Oxo-3-hydroxy-4-phosphobutanoate + L-Glutamate (R05085, EC 2.6.1.52). Catalysed by phosphoserine aminotransferase: FIU66_00730.
4. O-Phospho-4-hydroxy-L-threonine <=> 2-Amino-3-oxo-4-phosphonooxybutyrate. O-Phospho-4-hydroxy-L-threonine + NAD+ <=> 2-Amino-3-oxo-4-phosphonooxybutyrate + NADH + H+ (R05681, EC 1.1.1.262). Catalysed by 4-hydroxythreonine-4-phosphate dehydrogenase: pdxA (FIU66_12905).
5. 2-Amino-3-oxo-4-phosphonooxybutyrate <=> 3-Amino-2-oxopropyl phosphate. 2-Amino-3-oxo-4-phosphonooxybutyrate <=> 3-Amino-2-oxopropyl phosphate + CO2 (R07406, EC 1.1.1.262). Catalysed by 4-hydroxythreonine-4-phosphate dehydrogenase: pdxA.
6. 3-Amino-2-oxopropyl phosphate <=> Pyridoxine phosphate. 3-Amino-2-oxopropyl phosphate + 1-Deoxy-D-xylulose 5-phosphate <=> Pyridoxine phosphate + Orthophosphate + 2 H2O (R05838, EC 2.6.99.2). Catalysed by pyridoxine 5-phosphate synthase: FIU66_02365.
7. Pyridoxine phosphate <=> Pyridoxal phosphate. Pyridoxine phosphate + Oxygen <=> Hydrogen peroxide + Pyridoxal phosphate (R00278, EC 1.4.3.5). Catalysed by pyridoxamine 5'-phosphate oxidase: pdxH (FIU66_04630).

Galactonate degradation, De Ley-Doudoroff pathway, galactonate => glycerate-3P (module M00552, partly present):
1. D-Galactonate <=> 2-Dehydro-3-deoxy-D-galactonate. Reaction R03033. No gene is listed for this step.
2. 2-Dehydro-3-deoxy-D-galactonate <=> 2-Dehydro-3-deoxy-6-phospho-D-galactonate. ATP + 2-Dehydro-3-deoxy-D-galactonate <=> ADP + 2-Dehydro-3-deoxy-6-phospho-D-galactonate (R03387, EC 2.7.1.58). Catalysed by 2-dehydro-3-deoxygalactonokinase: FIU66_07490, FIU66_11995.
3. 2-Dehydro-3-deoxy-6-phospho-D-galactonate <=> D-Glyceraldehyde 3-phosphate. 2-Dehydro-3-deoxy-6-phospho-D-galactonate <=> Pyruvate + D-Glyceraldehyde 3-phosphate (R01064, EC 4.1.2.21). Catalysed by 2-dehydro-3-deoxyphosphogalactonate aldolase: FIU66_11990.
4. D-Glyceraldehyde 3-phosphate <=> 3-Phospho-D-glyceroyl phosphate. Reaction R01061 (gap, FIU66_15295), as in step 6 of module M00001. Alternatively: Reaction R01063 (FIU66_15295), as in step 6 of module M00001.
5. 3-Phospho-D-glyceroyl phosphate <=> 3-Phospho-D-glycerate. Reaction R01512 (FIU66_10110), as in step 7 of module M00001.

Betaine degradation, bacteria, betaine => pyruvate (module M00975, partly present):
1. Betaine <=> N,N-Dimethylglycine. Reaction R13016. No gene is listed for this step.
2. N,N-Dimethylglycine <=> Sarcosine. N,N-Dimethylglycine + Tetrahydrofolate + Electron-transferring flavoprotein <=> Sarcosine + 5,10-Methylenetetrahydrofolate + Reduced electron-transferring flavoprotein (R01565, EC 1.5.8.4). Catalysed by dimethylglycine dehydrogenase: FIU66_08115, FIU66_16345.
3. Sarcosine <=> Glycine. Sarcosine + H2O + Oxygen <=> Glycine + Formaldehyde + Hydrogen peroxide (R00610, EC 1.5.3.1). Catalysed by sarcosine oxidase, subunit alpha: FIU66_16895; sarcosine oxidase, subunit beta: FIU66_16885; sarcosine oxidase, subunit delta: FIU66_16890; sarcosine oxidase, subunit gamma: FIU66_16900. Alternatively: Sarcosine + Tetrahydrofolate + Oxygen <=> Glycine + 5,10-Methylenetetrahydrofolate + Hydrogen peroxide (R12967, EC 1.5.3.24). Catalysed by sarcosine oxidase, subunit alpha: FIU66_16895; sarcosine oxidase, subunit beta: FIU66_16885; sarcosine oxidase, subunit delta: FIU66_16890; sarcosine oxidase, subunit gamma: FIU66_16900.
4. Glycine <=> L-Serine. Reaction R00945 (FIU66_07450), as in step 6 of module M00532.
5. L-Serine <=> Pyruvate. L-Serine <=> Pyruvate + Ammonia (R00220, EC 4.3.1.17, 4.3.1.19). Catalysed by L-serine dehydratase: FIU66_04525; threonine dehydratase: ilvA (FIU66_02720), FIU66_05600.

GABA (gamma-Aminobutyrate) shunt (module M00027, partly present):
1. L-Glutamate <=> 4-Aminobutanoate. Reaction R00261. No gene is listed for this step.
2. 4-Aminobutanoate <=> Succinate semialdehyde. 4-Aminobutanoate + 2-Oxoglutarate <=> Succinate semialdehyde + L-Glutamate (R01648, EC 2.6.1.19). Catalysed by 4-aminobutyrate aminotransferase: FIU66_01835. Alternatively: 4-Aminobutanoate + Pyruvate <=> Succinate semialdehyde + L-Alanine (R10178, EC 2.6.1.96). Catalysed by 4-aminobutyrate---pyruvate transaminase: FIU66_01330.
3. Succinate semialdehyde <=> Succinate. Succinate semialdehyde + NAD+ + H2O <=> Succinate + NADH + H+ (R00713, EC 1.2.1.16). Catalysed by succinate-semialdehyde dehydrogenase / glutarate-semialdehyde dehydrogenase: FIU66_03530, FIU66_12480. Alternatively: Succinate semialdehyde + NADP+ + H2O <=> Succinate + NADPH + H+ (R00714, EC 1.2.1.16, 1.2.1.79). Catalysed by succinate-semialdehyde dehydrogenase / glutarate-semialdehyde dehydrogenase: FIU66_03530, FIU66_12480.

Phenylalanine biosynthesis, chorismate => phenylpyruvate => phenylalanine (module M00024, partly present):
1. Chorismate <=> Prephenate (R01715, EC 5.4.99.5). Catalysed by chorismate mutase: FIU66_03225.
2. Prephenate <=> Phenylpyruvate. Prephenate <=> Phenylpyruvate + H2O + CO2 (R01373, EC 4.2.1.51). Catalysed by prephenate dehydratase: FIU66_08295.
3. Phenylpyruvate <=> L-Phenylalanine. L-Phenylalanine + 2-Oxoglutarate <=> Phenylpyruvate + L-Glutamate (R00694, EC 2.6.1.1, 2.6.1.9). Catalysed by aspartate aminotransferase: FIU66_06085, FIU66_17430; aspartate aminotransferase: FIU66_12460; histidinol-phosphate aminotransferase: FIU66_02120, FIU66_08455.

CMP-KDO biosynthesis, ribulose-5P => CMP-KDO (module M00063, partly present):
1. D-Ribulose 5-phosphate <=> D-Arabinose 5-phosphate. D-Arabinose 5-phosphate <=> D-Ribulose 5-phosphate (R01530, EC 5.3.1.13). Catalysed by arabinose-5-phosphate isomerase: FIU66_11975.
2. D-Arabinose 5-phosphate <=> 3-Deoxy-D-manno-octulosonate 8-phosphate. 3-Deoxy-D-manno-octulosonate 8-phosphate + Orthophosphate <=> Phosphoenolpyruvate + D-Arabinose 5-phosphate + H2O (R03254, EC 2.5.1.55). Catalysed by 2-dehydro-3-deoxyphosphooctonate aldolase (KDO 8-P synthase): FIU66_08945.
3. 3-Deoxy-D-manno-octulosonate 8-phosphate <=> 3-Deoxy-D-manno-octulosonate. Reaction R03350. No gene is listed for this step.
4. 3-Deoxy-D-manno-octulosonate <=> CMP-3-deoxy-D-manno-octulosonate. CTP + 3-Deoxy-D-manno-octulosonate <=> Diphosphate + CMP-3-deoxy-D-manno-octulosonate (R03351, EC 2.7.7.38). Catalysed by 3-deoxy-manno-octulosonate cytidylyltransferase (CMP-KDO synthetase): FIU66_00585.

C1-unit interconversion, prokaryotes (module M00140, partly present):
1. Tetrahydrofolate <=> 5,10-Methylenetetrahydrofolate. Reaction R00945 (FIU66_07450), as in step 6 of module M00532.
2. 5,10-Methylenetetrahydrofolate <=> 5,10-Methenyltetrahydrofolate. 5,10-Methylenetetrahydrofolate + NADP+ <=> 5,10-Methenyltetrahydrofolate + NADPH (R01220, EC 1.5.1.5). Catalysed by methylenetetrahydrofolate dehydrogenase (NADP+) / methenyltetrahydrofolate cyclohydrolase: folD (FIU66_03010), folD (FIU66_16330).
3. 5,10-Methenyltetrahydrofolate <=> 10-Formyltetrahydrofolate. 5,10-Methenyltetrahydrofolate + H2O <=> 10-Formyltetrahydrofolate + H+ (R01655, EC 3.5.4.9). Catalysed by methylenetetrahydrofolate dehydrogenase (NADP+) / methenyltetrahydrofolate cyclohydrolase: folD.
4. 10-Formyltetrahydrofolate <=> Tetrahydrofolate. Reaction R00943. No gene is listed for this step.

Pantothenate biosynthesis, valine/L-aspartate => pantothenate (module M00119, partly present):
1. L-Valine <=> 3-Methyl-2-oxobutanoic acid. Reaction R01214 (FIU66_11940), as in step 5 of module M00019.
2. 3-Methyl-2-oxobutanoic acid <=> 2-Dehydropantoate. 5,10-Methylenetetrahydrofolate + 3-Methyl-2-oxobutanoic acid + H2O <=> Tetrahydrofolate + 2-Dehydropantoate (R01226, EC 2.1.2.11). Catalysed by 3-methyl-2-oxobutanoate hydroxymethyltransferase: panB (FIU66_08125).
3. 2-Dehydropantoate <=> (R)-Pantoate. Reaction R02472. No gene is listed for this step.
4. New starting compound: L-Aspartate <=> beta-Alanine. Reaction R00489. No gene is listed for this step.
5. (R)-Pantoate + beta-Alanine <=> Pantothenate. ATP + (R)-Pantoate + beta-Alanine <=> AMP + Diphosphate + Pantothenate (R02473, EC 6.3.2.1). Catalysed by pantoate--beta-alanine ligase: FIU66_08120.

Isoleucine biosynthesis, pyruvate => 2-oxobutanoate (module M00535, partly present):
1. Pyruvate <=> (R)-2-Methylmalate. Reaction R07399. No gene is listed for this step.
2. (R)-2-Methylmalate <=> 2-Methylmaleate. (R)-2-Methylmalate <=> 2-Methylmaleate + H2O (R03896, EC 4.2.1.35). Catalysed by 3-isopropylmalate/(R)-2-methylmalate dehydratase large subunit: leuC; 3-isopropylmalate/(R)-2-methylmalate dehydratase small subunit: leuD.
3. 2-Methylmaleate <=> D-erythro-3-Methylmalate. 2-Methylmaleate + H2O <=> D-erythro-3-Methylmalate (R03898, EC 4.2.1.35). Catalysed by 3-isopropylmalate/(R)-2-methylmalate dehydratase large subunit: leuC; 3-isopropylmalate/(R)-2-methylmalate dehydratase small subunit: leuD.
4. D-erythro-3-Methylmalate <=> 2-Oxobutanoate. 2-Oxobutanoate + CO2 + NADH + H+ <=> D-erythro-3-Methylmalate + NAD+ (R00994, EC 1.1.1.85). Catalysed by 3-isopropylmalate dehydrogenase: leuB.

Hydroxyproline degradation, trans-4-hydroxy-L-proline => 2-oxoglutarate (module M00948, partly present):
1. Hydroxyproline <=> cis-4-Hydroxy-D-proline (R03296, EC 5.1.1.8). Catalysed by 4-hydroxyproline epimerase: FIU66_17585.
2. cis-4-Hydroxy-D-proline <=> 1-Pyrroline-4-hydroxy-2-carboxylate. Reaction R11428. No gene is listed for this step.
3. 1-Pyrroline-4-hydroxy-2-carboxylate <=> 2,5-Dioxopentanoate. 1-Pyrroline-4-hydroxy-2-carboxylate + H2O <=> 2,5-Dioxopentanoate + Ammonia (R02280, EC 3.5.4.22). Catalysed by 1-pyrroline-4-hydroxy-2-carboxylate deaminase: FIU66_17620.
4. 2,5-Dioxopentanoate <=> 2-Oxoglutarate. 2,5-Dioxopentanoate + NADP+ + H2O <=> 2-Oxoglutarate + NADPH + H+ (R00264, EC 1.2.1.26, 1.2.1.3). Catalysed by aldehyde dehydrogenase (NAD+): FIU66_01540, FIU66_02895; 2,5-dioxopentanoate dehydrogenase: FIU66_12030, FIU66_14395.
